Tetrahydrobiopterin metabolism in Proteus mirabilis ATCC 29906
Subsystem of AGORA2 Proteus mirabilis ATCC 29906, a genome-scale metabolic model of Proteus mirabilis ATCC 29906, version 2.01. It holds 3 reactions and 2 genes.
Reactions are grouped by the subsystem they have in other AGORA2 strains.

1. 6, 7-Dihydropteridine Reductase, EC 1.5.1.34
   6,7-dihydrobiopterin + H+ + NADH → NAD+ + 5,6,7,8-tetrahydrobiopterin  (cytoplasm)
   Genes: g.2021.peg.2955
   MetaNetX MNXR97436

2. GTP Cyclohydrolase I, EC 3.5.4.16
   GTP + H2O → 7,8-dihydroneopterin 3-triphosphate(4-) + Formate + H+  (cytoplasm)
   Genes: 525369.4.1411_1.peg
   Rhea 17476; KEGG R00424; MetaNetX MNXR100453

3. NADPH:6, 7-Dihydropteridine Oxidoreductase Ec:1.5.1.34
   6,7-dihydrobiopterin + H+ + NADPH → NADP+ + 5,6,7,8-tetrahydrobiopterin  (cytoplasm)
   Genes: g.2021.peg.2955
   MetaNetX MNXR105334